Pathway: Microbial metabolism in diverse environments - Nitrosopumilus adriaticus
KEGG pathway nin01120
Organism: Nitrosopumilus adriaticus (Prokaryotes > Archaea > Nitrososphaerota > Nitrosopumilus)
The steps and any description are KEGG's general ones. This genome's genes are matched to them by orthology.
Class: Pathway map

F420 biosynthesis, archaea (module M00378, complete in this genome):
1. 5-Amino-6-(1-D-ribitylamino)uracil <=> 5-Amino-5-(4-hydroxybenzyl)-6-(D-ribitylimino)-5,6-dihydrouracil. 5-Amino-6-(1-D-ribitylamino)uracil + L-Tyrosine + S-Adenosyl-L-methionine <=> 5-Amino-5-(4-hydroxybenzyl)-6-(D-ribitylimino)-5,6-dihydrouracil + Iminoglycine + L-Methionine + 5'-Deoxyadenosine (R12161, EC 2.5.1.147). Catalysed by 5-amino-6-(D-ribitylamino)uracil---L-tyrosine 4-hydroxyphenyl transferase: cofH (NADRNF5_1569).
2. 5-Amino-5-(4-hydroxybenzyl)-6-(D-ribitylimino)-5,6-dihydrouracil <=> 7,8-Didemethyl-8-hydroxy-5-deazariboflavin. 5-Amino-5-(4-hydroxybenzyl)-6-(D-ribitylimino)-5,6-dihydrouracil + S-Adenosyl-L-methionine <=> 7,8-Didemethyl-8-hydroxy-5-deazariboflavin + Ammonia + L-Methionine + 5'-Deoxyadenosine (R12162, EC 4.3.1.32). Catalysed by 7,8-didemethyl-8-hydroxy-5-deazariboflavin synthase: cofG (NADRNF5_1568).
3. New starting compound: (2S)-2-Phospholactate <=> (2S)-Lactyl-2-diphospho-5'-guanosine. (2S)-2-Phospholactate + GTP <=> (2S)-Lactyl-2-diphospho-5'-guanosine + Diphosphate (R09397, EC 2.7.7.68). Catalysed by 2-phospho-L-lactate/phosphoenolpyruvate guanylyltransferase: NADRNF5_1525.
4. (2S)-Lactyl-2-diphospho-5'-guanosine + 7,8-Didemethyl-8-hydroxy-5-deazariboflavin <=> Coenzyme F420-0. 7,8-Didemethyl-8-hydroxy-5-deazariboflavin + (2S)-Lactyl-2-diphospho-5'-guanosine <=> Coenzyme F420-0 + GMP (R09398, EC 2.7.8.28). Catalysed by LPPG:FO 2-phospho-L-lactate transferase: cofD (NADRNF5_1524).
5. Coenzyme F420-0 <=> Coenzyme F420-1. Coenzyme F420-0 + GTP + L-Glutamate <=> Coenzyme F420-1 + GDP + Orthophosphate (R09399, EC 6.3.2.31). Catalysed by coenzyme F420-0:L-glutamate ligase / coenzyme F420-1:gamma-L-glutamate ligase: cofE (NADRNF5_1488).
6. Coenzyme F420-1 <=> Coenzyme F420. Coenzyme F420-1 + GTP + L-Glutamate <=> Coenzyme F420 + GDP + Orthophosphate (R09400, EC 6.3.2.34). Catalysed by coenzyme F420-0:L-glutamate ligase / coenzyme F420-1:gamma-L-glutamate ligase: cofE.

Assimilatory sulfate reduction, sulfate => H2S (module M00176, complete in this genome):
1. Sulfate <=> Adenylyl sulfate. ATP + Sulfate <=> Diphosphate + Adenylyl sulfate (R00529, EC 2.7.7.4). Catalysed by sulfate adenylyltransferase: sat (NADRNF5_0017).
2. Adenylyl sulfate <=> 3'-Phosphoadenylyl sulfate. ATP + Adenylyl sulfate <=> ADP + 3'-Phosphoadenylyl sulfate (R00509, EC 2.7.1.25). Catalysed by adenylylsulfate kinase: cysC (NADRNF5_0044).
3. 3'-Phosphoadenylyl sulfate <=> Sulfite. Thioredoxin + 3'-Phosphoadenylyl sulfate <=> Thioredoxin disulfide + Sulfite + Adenosine 3',5'-bisphosphate (R02021, EC 1.8.4.8). Catalysed by phosphoadenosine phosphosulfate reductase: cysH (NADRNF5_0018).
4. Sulfite <=> Hydrogen sulfide. Hydrogen sulfide + 6 Oxidized ferredoxin + 3 H2O <=> Sulfite + 6 Reduced ferredoxin + 6 H+ (R00859, EC 1.8.7.1). Catalysed by sulfite reductase (ferredoxin): sir (NADRNF5_1473).

Reductive pentose phosphate cycle (Calvin cycle) (module M00165, partly present):
1. CO2 + D-Ribulose 1,5-bisphosphate <=> 3-Phospho-D-glycerate. Reaction R00024. No gene is listed for this step.
2. 3-Phospho-D-glycerate <=> 3-Phospho-D-glyceroyl phosphate. ATP + 3-Phospho-D-glycerate <=> ADP + 3-Phospho-D-glyceroyl phosphate (R01512, EC 2.7.2.3). Catalysed by phosphoglycerate kinase: pgk (NADRNF5_1688).
3. 3-Phospho-D-glyceroyl phosphate <=> D-Glyceraldehyde 3-phosphate. D-Glyceraldehyde 3-phosphate + Orthophosphate + NAD+ <=> 3-Phospho-D-glyceroyl phosphate + NADH + H+ (R01061, EC 1.2.1.59). Catalysed by glyceraldehyde-3-phosphate dehydrogenase (NAD(P)+) (phosphorylating): NADRNF5_1235. Alternatively: D-Glyceraldehyde 3-phosphate + Orthophosphate + NADP+ <=> 3-Phospho-D-glyceroyl phosphate + NADPH + H+ (R01063, EC 1.2.1.59). Catalysed by glyceraldehyde-3-phosphate dehydrogenase (NAD(P)+) (phosphorylating): NADRNF5_1235.
4. D-Glyceraldehyde 3-phosphate <=> Glycerone phosphate (R01015, EC 5.3.1.1). Catalysed by triosephosphate isomerase (TIM): tpiA (NADRNF5_1025).
5. D-Glyceraldehyde 3-phosphate + Glycerone phosphate <=> D-Fructose 1,6-bisphosphate. D-Fructose 1,6-bisphosphate <=> Glycerone phosphate + D-Glyceraldehyde 3-phosphate (R01068, EC 4.1.2.13). Catalysed by fructose 1,6-bisphosphate aldolase/phosphatase: fbp (NADRNF5_0895); fructose-bisphosphate aldolase / 2-amino-3,7-dideoxy-D-threo-hept-6-ulosonate synthase: aroA (NADRNF5_1625).
6. D-Fructose 1,6-bisphosphate <=> D-Fructose 6-phosphate. D-Fructose 1,6-bisphosphate + H2O <=> D-Fructose 6-phosphate + Orthophosphate (R00762, EC 3.1.3.11). Catalysed by fructose 1,6-bisphosphate aldolase/phosphatase: fbp.
7. D-Fructose 6-phosphate + D-Glyceraldehyde 3-phosphate <=> D-Erythrose 4-phosphate + D-Xylulose 5-phosphate (R01067, EC 2.2.1.1). Catalysed by transketolase: NADRNF5_1951, NADRNF5_1952.
8. D-Erythrose 4-phosphate + Glycerone phosphate <=> Sedoheptulose 1,7-bisphosphate. Reaction R01829. No gene is listed for this step.
9. From the product of step 7: D-Erythrose 4-phosphate + D-Fructose 6-phosphate <=> Sedoheptulose 7-phosphate + D-Glyceraldehyde 3-phosphate. Sedoheptulose 7-phosphate + D-Glyceraldehyde 3-phosphate <=> D-Erythrose 4-phosphate + D-Fructose 6-phosphate (R08575, EC 2.2.1.2). Catalysed by transaldolase: tal (NADRNF5_1950).
10. From the product of step 8: Sedoheptulose 1,7-bisphosphate <=> Sedoheptulose 7-phosphate. Reaction R01845. No gene is listed for this step.
11. Sedoheptulose 7-phosphate + D-Glyceraldehyde 3-phosphate <=> D-Ribose 5-phosphate + D-Xylulose 5-phosphate (R01641, EC 2.2.1.1). Catalysed by transketolase: NADRNF5_1951, NADRNF5_1952.
12. D-Ribose 5-phosphate <=> D-Ribulose 5-phosphate (R01056, EC 5.3.1.6). Catalysed by ribose 5-phosphate isomerase A: rpiA (NADRNF5_2040).
13. From the product of step 11: D-Xylulose 5-phosphate <=> D-Ribulose 5-phosphate. Reaction R01529. No gene is listed for this step.
14. D-Ribulose 5-phosphate <=> D-Ribulose 1,5-bisphosphate. Reaction R01523. No gene is listed for this step.

Reductive citrate cycle (Arnon-Buchanan cycle) (module M00173, partly present):
1. Acetyl-CoA <=> Pyruvate. 2 Reduced ferredoxin + Acetyl-CoA + CO2 + 2 H+ <=> 2 Oxidized ferredoxin + Pyruvate + CoA (R01196, EC 1.2.7.11). Catalysed by 2-oxoglutarate/2-oxoacid ferredoxin oxidoreductase subunit alpha: NADRNF5_1762; 2-oxoglutarate/2-oxoacid ferredoxin oxidoreductase subunit beta: NADRNF5_1761.
2. Pyruvate <=> Phosphoenolpyruvate. ATP + Pyruvate + Orthophosphate <=> AMP + Phosphoenolpyruvate + Diphosphate (R00206, EC 2.7.9.1). Catalysed by pyruvate, orthophosphate dikinase: NADRNF5_1024.
3. Phosphoenolpyruvate <=> Oxaloacetate. Reaction R00345. No gene is listed for this step.
4. Oxaloacetate <=> (S)-Malate. (S)-Malate + NAD+ <=> Oxaloacetate + NADH + H+ (R00342, EC 1.1.1.37). Catalysed by malate dehydrogenase: NADRNF5_1476, mdh (NADRNF5_1914).
5. (S)-Malate <=> Fumarate. Reaction R01082. No gene is listed for this step.
6. Fumarate <=> Succinate. Quinone + Succinate <=> Hydroquinone + Fumarate (R02164, EC 1.3.5.1). Catalysed by succinate dehydrogenase flavoprotein subunit: sdhA (NADRNF5_1992); succinate dehydrogenase iron-sulfur subunit: sdhB (NADRNF5_1989); succinate dehydrogenase cytochrome b subunit: sdhC (NADRNF5_1991); succinate dehydrogenase membrane anchor subunit: sdhD (NADRNF5_1990).
7. Succinate <=> Succinyl-CoA. ATP + Succinate + CoA <=> ADP + Orthophosphate + Succinyl-CoA (R00405, EC 6.2.1.5). Catalysed by succinyl-CoA synthetase alpha subunit: sucD (NADRNF5_0764); succinyl-CoA synthetase beta subunit: sucC (NADRNF5_0765).
8. Succinyl-CoA <=> 2-Oxoglutarate. 2 Reduced ferredoxin + Succinyl-CoA + CO2 + 2 H+ <=> 2 Oxidized ferredoxin + 2-Oxoglutarate + CoA (R01197, EC 1.2.7.11, 1.2.7.3). Catalysed by 2-oxoglutarate/2-oxoacid ferredoxin oxidoreductase subunit alpha: NADRNF5_1762; 2-oxoglutarate/2-oxoacid ferredoxin oxidoreductase subunit beta: NADRNF5_1761.
9. 2-Oxoglutarate <=> Isocitrate. Reaction R00267. No gene is listed for this step.
10. Isocitrate <=> cis-Aconitate. Isocitrate <=> cis-Aconitate + H2O (R01900, EC 4.2.1.3). Catalysed by aconitate hydratase: aco (NADRNF5_0415).
11. cis-Aconitate <=> Citrate. Citrate <=> cis-Aconitate + H2O (R01325, EC 4.2.1.3). Catalysed by aconitate hydratase: aco.
12. Citrate <=> (3S)-Citryl-CoA. Reaction R01322. No gene is listed for this step.
13. (3S)-Citryl-CoA <=> Oxaloacetate + Acetyl-CoA. Reaction R00354. No gene is listed for this step.

Pentose phosphate pathway (Pentose phosphate cycle) (module M00004, partly present):
1. beta-D-Glucose 6-phosphate <=> D-Glucono-1,5-lactone 6-phosphate. Reaction R02736 or R10907. No gene is listed for this step.
2. D-Glucono-1,5-lactone 6-phosphate <=> 6-Phospho-D-gluconate. Reaction R02035. No gene is listed for this step.
3. 6-Phospho-D-gluconate <=> D-Ribulose 5-phosphate. Reaction R01528 or R10221. No gene is listed for this step.
4. D-Ribulose 5-phosphate <=> D-Xylulose 5-phosphate. Reaction R01529. No gene is listed for this step.
5. From the product of step 3: D-Ribulose 5-phosphate <=> D-Ribose 5-phosphate. Reaction R01056 (rpiA), as in step 12 of module M00165.
6. D-Ribose 5-phosphate + D-Xylulose 5-phosphate <=> Sedoheptulose 7-phosphate + D-Glyceraldehyde 3-phosphate. Reaction R01641 (NADRNF5_1951, NADRNF5_1952), as in step 11 of module M00165.
7. Sedoheptulose 7-phosphate + D-Glyceraldehyde 3-phosphate <=> D-Erythrose 4-phosphate + D-Fructose 6-phosphate. Reaction R08575 (tal), as in step 9 of module M00165.
8. D-Erythrose 4-phosphate + D-Xylulose 5-phosphate <=> D-Fructose 6-phosphate + D-Glyceraldehyde 3-phosphate. Reaction R01067 (NADRNF5_1951, NADRNF5_1952), as in step 7 of module M00165.
9. D-Fructose 6-phosphate <=> alpha-D-Glucose 6-phosphate. alpha-D-Glucose 6-phosphate <=> D-Fructose 6-phosphate (R13199, EC 5.3.1.9). Catalysed by glucose/mannose-6-phosphate isomerase: NADRNF5_2113.
10. alpha-D-Glucose 6-phosphate <=> beta-D-Glucose 6-phosphate (R02739, EC 5.3.1.9). Catalysed by glucose/mannose-6-phosphate isomerase: NADRNF5_2113.

Further reactions:
Acetyl-CoA <=> Malonyl-CoA. ATP + Acetyl-CoA + HCO3- <=> ADP + Orthophosphate + Malonyl-CoA (R00742, EC 6.4.1.2). Catalysed by acetyl-CoA/propionyl-CoA carboxylase: accC_pccC (NADRNF5_1977); acetyl-CoA/propionyl-CoA carboxylase: accB_pccB (NADRNF5_1978); biotin carboxyl carrier protein: accA_pccA (NADRNF5_1976).
3-Oxopropanoate <=> 3-Hydroxypropanoate. 3-Hydroxypropanoate + NADP+ <=> 3-Oxopropanoate + NADPH + H+ (R09289, EC 1.1.1.-). Catalysed by malonic semialdehyde reductase: NADRNF5_0778.
3-Hydroxypropionyl-CoA <=> Propenoyl-CoA. 3-Hydroxypropionyl-CoA <=> Propenoyl-CoA + H2O (R03045, EC 4.2.1.116). Catalysed by 3-hydroxypropionyl-coenzyme A dehydratase: crt (NADRNF5_0652).
Propanoyl-CoA <=> (S)-Methylmalonyl-CoA. ATP + Propanoyl-CoA + HCO3- <=> ADP + Orthophosphate + (S)-Methylmalonyl-CoA (R01859, EC 6.4.1.3). Catalysed by acetyl-CoA/propionyl-CoA carboxylase: accC_pccC; acetyl-CoA/propionyl-CoA carboxylase: accB_pccB; biotin carboxyl carrier protein: accA_pccA.
(S)-Methylmalonyl-CoA <=> (R)-Methylmalonyl-CoA. (R)-Methylmalonyl-CoA <=> (S)-Methylmalonyl-CoA (R02765, EC 5.1.99.1). Catalysed by methylmalonyl-CoA/ethylmalonyl-CoA epimerase: NADRNF5_1020.
(R)-Methylmalonyl-CoA <=> Succinyl-CoA (R00833, EC 5.4.99.2). Catalysed by methylmalonyl-CoA mutase, N-terminal domain: mut (NADRNF5_1017); methylmalonyl-CoA mutase, C-terminal domain: NADRNF5_1006.
4-Hydroxybutyryl-CoA <=> Crotonoyl-CoA. 4-Hydroxybutyryl-CoA <=> Crotonoyl-CoA + H2O (R10782, EC 4.2.1.120). Catalysed by 4-hydroxybutyryl-CoA dehydratase / vinylacetyl-CoA-Delta-isomerase: abfD (NADRNF5_2050).
Crotonoyl-CoA <=> (S)-3-Hydroxybutanoyl-CoA. (S)-3-Hydroxybutanoyl-CoA <=> Crotonoyl-CoA + H2O (R03026, EC 4.2.1.17). Catalysed by enoyl-CoA hydratase / 3-hydroxyacyl-CoA dehydrogenase: NADRNF5_0903.
(S)-3-Hydroxybutanoyl-CoA <=> Acetoacetyl-CoA. (S)-3-Hydroxybutanoyl-CoA + NAD+ <=> Acetoacetyl-CoA + NADH + H+ (R01975, EC 1.1.1.35). Catalysed by enoyl-CoA hydratase / 3-hydroxyacyl-CoA dehydrogenase: NADRNF5_0903.
Acetoacetyl-CoA <=> Acetyl-CoA. 2 Acetyl-CoA <=> CoA + Acetoacetyl-CoA (R00238, EC 2.3.1.9). Catalysed by acetyl-CoA C-acetyltransferase: NADRNF5_0249, NADRNF5_1222.
2-Hydroxymuconate <=> gamma-Oxalocrotonate (R03966, EC 5.3.2.6). Catalysed by 4-oxalocrotonate tautomerase: dmpI (NADRNF5_0246).
2-Hydroxy-5-methyl-cis,cis-muconate <=> 2-Oxo-5-methyl-cis-muconate (R05389, EC 5.3.2.6). Catalysed by 4-oxalocrotonate tautomerase: dmpI.
(2S)-Ethylmalonyl-CoA <=> (2R)-Ethylmalonyl-CoA (R09979, EC 5.1.99.1). Catalysed by methylmalonyl-CoA/ethylmalonyl-CoA epimerase: NADRNF5_1020.
Oxaloacetate + Acetyl-CoA <=> Citrate. Citrate + CoA <=> Acetyl-CoA + H2O + Oxaloacetate (R00351, EC 2.3.3.1, 2.3.3.5). Catalysed by citrate synthase: gltA (NADRNF5_0840).
5-Oxopentanoate <=> Glutarate. 5-Oxopentanoate + NAD+ + H2O <=> Glutarate + NADH + H+ (R02401, EC 1.2.1.20). Catalysed by succinate-semialdehyde dehydrogenase / glutarate-semialdehyde dehydrogenase: gabD (NADRNF5_0276).
(S)-2-Hydroxyglutarate <=> 2-Oxoglutarate. (S)-2-Hydroxyglutarate + Quinone <=> 2-Oxoglutarate + Hydroquinone (R12217, EC 1.1.5.13). Catalysed by (S)-2-hydroxyglutarate dehydrogenase: NADRNF5_1767.
Glycine <=> L-Serine. 5,10-Methylenetetrahydrofolate + Glycine + H2O <=> Tetrahydrofolate + L-Serine (R00945, EC 2.1.2.1). Catalysed by glycine hydroxymethyltransferase: glyA (NADRNF5_0074).
Hydroxypyruvate <=> D-Glycerate. D-Glycerate + NAD+ <=> Hydroxypyruvate + NADH + H+ (R01388, EC 1.1.1.26). Catalysed by glyoxylate reductase: NADRNF5_1764.
D-Glycerate <=> 2-Phospho-D-glycerate. D-Glycerate + ATP <=> 2-Phospho-D-glycerate + ADP (R08572, EC 2.7.1.165). Catalysed by glycerate 2-kinase: NADRNF5_0777.
2-Phospho-D-glycerate <=> Phosphoenolpyruvate. 2-Phospho-D-glycerate <=> Phosphoenolpyruvate + H2O (R00658, EC 4.2.1.11). Catalysed by enolase 1/2/3: eno (NADRNF5_1935).
trans-Cinnamate <=> cis-3-(3-Carboxyethenyl)-3,5-cyclohexadiene-1,2-diol. trans-Cinnamate + Oxygen + NADH + H+ <=> cis-3-(3-Carboxyethenyl)-3,5-cyclohexadiene-1,2-diol + NAD+ (R06783, EC 1.14.12.19). Catalysed by 3-phenylpropionate/trans-cinnamate dioxygenase ferredoxin component: NADRNF5_1692, NADRNF5_1944.
2-Hydroxy-6-ketononatrienedioate <=> 2-Hydroxy-2,4-pentadienoate. 2-Hydroxy-6-ketononatrienedioate + H2O <=> 2-Hydroxy-2,4-pentadienoate + Fumarate (R06789, EC 3.7.1.14). Catalysed by 2-hydroxy-6-oxonona-2,4-dienedioate hydrolase: NADRNF5_0941.
5-Methyl-5,6,7,8-tetrahydromethanopterin + Coenzyme M => 2-(Methylthio)ethanesulfonate. 5-Methyl-5,6,7,8-tetrahydromethanopterin + Coenzyme M + 2 Sodium cation(side 1) <=> 5,6,7,8-Tetrahydromethanopterin + 2-(Methylthio)ethanesulfonate + 2 Sodium cation(side 2) (R04347, EC 7.2.1.4). Catalysed by tetrahydromethanopterin S-methyltransferase subunit A: NADRNF5_0123.
Acetate <=> Acetyl-CoA. ATP + Acetate + CoA <=> AMP + Diphosphate + Acetyl-CoA (R00235, EC 6.2.1.1). Catalysed by acetyl-CoA synthetase: NADRNF5_1187, acsA (NADRNF5_1440).
10-Formyltetrahydrofolate <=> 5,10-Methenyltetrahydrofolate. 5,10-Methenyltetrahydrofolate + H2O <=> 10-Formyltetrahydrofolate + H+ (R01655, EC 3.5.4.9). Catalysed by methylenetetrahydrofolate dehydrogenase (NADP+) / methenyltetrahydrofolate cyclohydrolase: folD (NADRNF5_0771).
5,10-Methenyltetrahydrofolate <=> 5,10-Methylenetetrahydrofolate. 5,10-Methylenetetrahydrofolate + NADP+ <=> 5,10-Methenyltetrahydrofolate + NADPH (R01220, EC 1.5.1.5). Catalysed by methylenetetrahydrofolate dehydrogenase (NADP+) / methenyltetrahydrofolate cyclohydrolase: folD.
(2R)-3-Sulfolactate <=> 3-Sulfopyruvate. (2R)-3-Sulfolactate + NAD+ <=> 3-Sulfopyruvate + NADH + H+ (R07136, EC 1.1.1.37). Catalysed by malate dehydrogenase: NADRNF5_1476, mdh.
L-Aspartate <=> 4-Phospho-L-aspartate. ATP + L-Aspartate <=> ADP + 4-Phospho-L-aspartate (R00480, EC 2.7.2.4). Catalysed by aspartate kinase: NADRNF5_0115, NADRNF5_2066.
4-Phospho-L-aspartate <=> L-Aspartate 4-semialdehyde. L-Aspartate 4-semialdehyde + Orthophosphate + NADP+ <=> 4-Phospho-L-aspartate + NADPH + H+ (R02291, EC 1.2.1.11). Catalysed by aspartate-semialdehyde dehydrogenase: asd (NADRNF5_0306).
Oxaloacetate <=> Phosphoenolpyruvate. ATP + Oxaloacetate <=> ADP + Phosphoenolpyruvate + CO2 (R00341, EC 4.1.1.49). Catalysed by phosphoenolpyruvate carboxykinase (ATP): pckA (NADRNF5_1787).
Ammonia <=> Hydroxylamine. Ammonia + Oxygen + Ubiquinol <=> Hydroxylamine + H2O + Ubiquinone (R00148, EC 1.14.99.39). Catalysed by methane/ammonia monooxygenase subunit B: amoB (NADRNF5_0391); methane/ammonia monooxygenase subunit C: amoC (NADRNF5_0392); ammonia monooxygenase subunit A: amoA (NADRNF5_0394).
Nitrite <=> Nitric oxide. Nitric oxide + H2O + Ferricytochrome c <=> Nitrite + Ferrocytochrome c + H+ (R00783, EC 1.7.2.1). Catalysed by nitrite reductase (NO-forming): nirK (NADRNF5_0209), nirK (NADRNF5_0685), NADRNF5_2095.
Nitrite <=> Nitric oxide. Nitric oxide + H2O + Oxidized azurin <=> Nitrite + Reduced azurin + H+ (R00785, EC 1.7.2.1). Catalysed by nitrite reductase (NO-forming): nirK, NADRNF5_2095.
Methane <=> Methanol. Methane + Hydroquinone + Oxygen <=> Methanol + Quinone + H2O (R09518, EC 1.14.18.3). Catalysed by methane monooxygenase subunit A: amoA; methane/ammonia monooxygenase subunit B: amoB; methane/ammonia monooxygenase subunit C: amoC.
(Z)-But-2-ene-1,2,3-tricarboxylate <=> (2S,3R)-3-Hydroxybutane-1,2,3-tricarboxylate. (2S,3R)-3-Hydroxybutane-1,2,3-tricarboxylate <=> (Z)-But-2-ene-1,2,3-tricarboxylate + H2O (R04425, EC 4.2.1.99). Catalysed by aconitate hydratase A / 2-methylisocitrate dehydratase: aco.
Glycolate <=> Glyoxylate. Glycolate + Oxygen <=> Glyoxylate + Hydrogen peroxide (R00475, EC 1.1.3.15). Catalysed by glycolate dehydrogenase FAD-linked subunit: NADRNF5_1396.
Glycolate <=> Glyoxylate. Glycolate + Acceptor <=> Glyoxylate + Reduced acceptor (R00476, EC 1.1.99.14). Catalysed by glycolate dehydrogenase FAD-linked subunit: NADRNF5_1396.
Glycolate <=> Glyoxylate. Glycolate + NAD+ <=> Glyoxylate + NADH + H+ (R00717, EC 1.1.1.26). Catalysed by glyoxylate reductase: NADRNF5_1764.
3-Hydroxypropionyl-CoA <=> 3-Hydroxypropanoate. 3-Hydroxypropionyl-CoA + Orthophosphate + ADP <=> 3-Hydroxypropanoate + CoA + ATP (R03157, EC 6.2.1.-). Catalysed by 3-hydroxypropionyl-CoA synthetase (ADP-forming): NADRNF5_0651.
Succinate + 2-Hydroxy-2,4-pentadienoate <=> 2-Hydroxy-6-oxonona-2,4-diene-1,9-dioate. 2-Hydroxy-2,4-pentadienoate + Succinate <=> 2-Hydroxy-6-oxonona-2,4-diene-1,9-dioate + H2O (R02603, EC 3.7.1.14). Catalysed by 2-hydroxy-6-oxonona-2,4-dienedioate hydrolase: NADRNF5_0941.
Phosphoenolpyruvate <=> Enolpyruvoyl-2-diphospho-5'-guanosine. Phosphoenolpyruvate + GTP <=> Enolpyruvoyl-2-diphospho-5'-guanosine + Diphosphate (R12646, EC 2.7.7.105). Catalysed by 2-phospho-L-lactate/phosphoenolpyruvate guanylyltransferase: NADRNF5_1525.
Enolpyruvoyl-2-diphospho-5'-guanosine + 7,8-Didemethyl-8-hydroxy-5-deazariboflavin <=> Dehydro coenzyme F420-0. Enolpyruvoyl-2-diphospho-5'-guanosine + 7,8-Didemethyl-8-hydroxy-5-deazariboflavin <=> GMP + Dehydro coenzyme F420-0 (R12648, EC 2.7.8.28). Catalysed by LPPG:FO 2-phospho-L-lactate transferase: cofD.
Succinate semialdehyde <=> Succinate. Succinate semialdehyde + NAD+ + H2O <=> Succinate + NADH + H+ (R00713, EC 1.2.1.16). Catalysed by succinate-semialdehyde dehydrogenase / glutarate-semialdehyde dehydrogenase: gabD.
Succinate semialdehyde <=> Succinate. Succinate semialdehyde + NADP+ + H2O <=> Succinate + NADPH + H+ (R00714, EC 1.2.1.16, 1.2.1.79). Catalysed by succinate-semialdehyde dehydrogenase / glutarate-semialdehyde dehydrogenase: gabD.
4-Hydroxybutanoic acid <=> 4-Hydroxybutyryl-CoA. 4-Hydroxybutanoic acid + ATP + CoA <=> 4-Hydroxybutyryl-CoA + ADP + Orthophosphate (R10758, EC 6.2.1.56). Catalysed by 4-hydroxybutyrate---CoA ligase (ADP-forming): NADRNF5_2051.
L-Glutamate <=> 2-Oxoglutarate. L-Glutamate + NAD+ + H2O <=> 2-Oxoglutarate + Ammonia + NADH + H+ (R00243, EC 1.4.1.2). Catalysed by glutamate dehydrogenase: gdhA (NADRNF5_0626).
L-Glutamate <=> L-Glutamyl-tRNA(Glu). tRNA(Glu) + L-Glutamate + ATP <=> L-Glutamyl-tRNA(Glu) + Diphosphate + AMP (R05578, EC 6.1.1.17). Catalysed by glutamyl-tRNA synthetase: gltX (NADRNF5_1941).
L-Glutamyl-tRNA(Glu) <=> (S)-4-Amino-5-oxopentanoate. L-Glutamyl-tRNA(Glu) + NADPH + H+ <=> (S)-4-Amino-5-oxopentanoate + tRNA(Glu) + NADP+ (R04109, EC 1.2.1.70). Catalysed by glutamyl-tRNA reductase: hemA (NADRNF5_1676), hemA (NADRNF5_1985).
(S)-4-Amino-5-oxopentanoate <=> 5-Aminolevulinate. 5-Aminolevulinate <=> (S)-4-Amino-5-oxopentanoate (R02272, EC 5.4.3.8). Catalysed by glutamate-1-semialdehyde 2,1-aminomutase: hemL (NADRNF5_0925), hemL (NADRNF5_1698).
5-Aminolevulinate <=> Porphobilinogen. 2 5-Aminolevulinate <=> Porphobilinogen + 2 H2O (R00036, EC 4.2.1.24). Catalysed by porphobilinogen synthase: hemB (NADRNF5_1677).
Hydroxymethylbilane <=> Uroporphyrinogen III. Hydroxymethylbilane <=> Uroporphyrinogen III + H2O (R03165, EC 4.2.1.75). Catalysed by uroporphyrinogen-III synthase: NADRNF5_1695.
Uroporphyrinogen III <=> Precorrin 2. 2 S-Adenosyl-L-methionine + Uroporphyrinogen III <=> 2 S-Adenosyl-L-homocysteine + Precorrin 2 (R03194, EC 2.1.1.107). Catalysed by uroporphyrin-III C-methyltransferase: NADRNF5_1696.
Isocitrate <=> 2-Oxoglutarate. Isocitrate + NAD+ <=> 2-Oxoglutarate + CO2 + NADH + H+ (R00709, EC 1.1.1.41). Catalysed by isocitrate dehydrogenase (NAD+): icd (NADRNF5_0502).
3-Phospho-D-glycerate <=> 3-Phosphonooxypyruvate. 3-Phospho-D-glycerate + NAD+ <=> 3-Phosphonooxypyruvate + NADH + H+ (R01513, EC 1.1.1.95). Catalysed by D-3-phosphoglycerate dehydrogenase / 2-oxoglutarate reductase: NADRNF5_0686.
D-Ribose 5-phosphate <=> 5-Phospho-alpha-D-ribose 1-diphosphate. ATP + D-Ribose 5-phosphate <=> AMP + 5-Phospho-alpha-D-ribose 1-diphosphate (R01049, EC 2.7.6.1). Catalysed by ribose-phosphate pyrophosphokinase: NADRNF5_0093.
Hydrogen sulfide + O-Acetyl-L-serine <=> Acetate + L-Cysteine. O-Acetyl-L-serine + Hydrogen sulfide <=> L-Cysteine + Acetate (R00897, EC 2.5.1.47). Catalysed by cysteine synthase: NADRNF5_0375.
L-Serine <=> 5,10-Methylenetetrahydromethanopterin. L-Serine + 5,6,7,8-Tetrahydromethanopterin <=> 5,10-Methylenetetrahydromethanopterin + Glycine + H2O (R09099, EC 2.1.2.1). Catalysed by glycine hydroxymethyltransferase: glyA.
2-Phospho-D-glycerate <=> 3-Phospho-D-glycerate (R01518, EC 5.4.2.11, 5.4.2.12). Catalysed by 2,3-bisphosphoglycerate-dependent phosphoglycerate mutase: NADRNF5_2099; 2,3-bisphosphoglycerate-independent phosphoglycerate mutase: apgM (NADRNF5_1644).
alpha-D-Glucose 6-phosphate <=> beta-D-Fructose 6-phosphate (R02740, EC 5.3.1.9). Catalysed by glucose/mannose-6-phosphate isomerase: NADRNF5_2113.
4-Hydroxybenzoate <=> Phenol. 4-Hydroxybenzoate <=> Phenol + CO2 (R01238, EC 4.1.1.61). Catalysed by flavin prenyltransferase: NADRNF5_1306.
Links Coenzyme M + 5-Methyl-H4SPT and 2-(Methylthio)ethanesulfonate + Tetrahydrosarcinapterin. 5-Methyl-H4SPT + Coenzyme M + 2 Sodium cation(side 1) <=> Tetrahydrosarcinapterin + 2-(Methylthio)ethanesulfonate + 2 Sodium cation(side 2) (R12291, EC 7.2.1.4). Catalysed by tetrahydromethanopterin S-methyltransferase subunit A: NADRNF5_0123.
Ammonia <=> L-Glutamine. ATP + L-Glutamate + Ammonia <=> ADP + Orthophosphate + L-Glutamine (R00253, EC 6.3.1.2). Catalysed by glutamine synthetase: glnA (NADRNF5_0077), glnA (NADRNF5_0529).
3'-Phosphoadenylyl sulfate <=> Adenylyl sulfate. 3'-Phosphoadenylyl sulfate + H2O <=> Adenylyl sulfate + Orthophosphate (R00508, EC 3.1.3.7). Catalysed by 3'(2'), 5'-bisphosphate nucleotidase: NADRNF5_0043.
Hydrogen sulfide <=> Polysulfide. n Hydrogen sulfide + n Quinone <=> Polysulfide + n Hydroquinone (R10152, EC 1.8.5.4). Catalysed by sulfide:quinone oxidoreductase: NADRNF5_0082.
Thiosulfate <=> Sulfite. Thiosulfate + Cyanide ion <=> Sulfite + Thiocyanate (R01931, EC 2.8.1.1). Catalysed by thiosulfate/3-mercaptopyruvate sulfurtransferase: NADRNF5_0182, NADRNF5_1472, NADRNF5_1733, NADRNF5_1736.
O-Phospho-L-serine <=> L-Serine. O-Phospho-L-serine + H2O <=> L-Serine + Orthophosphate (R00582, EC 3.1.3.3). Catalysed by phosphoserine phosphatase: serB (NADRNF5_1489).
Ethanol <=> Acetaldehyde. Ethanol + NAD+ <=> Acetaldehyde + NADH + H+ (R00754, EC 1.1.1.1). Catalysed by alcohol dehydrogenase, propanol-preferring: NADRNF5_0733, adh (NADRNF5_1662).
D-Fructose 1-phosphate <=> Glycerone phosphate. D-Fructose 1-phosphate <=> Glycerone phosphate + D-Glyceraldehyde (R02568, EC 4.1.2.13). Catalysed by fructose 1,6-bisphosphate aldolase/phosphatase: fbp; fructose-bisphosphate aldolase / 2-amino-3,7-dideoxy-D-threo-hept-6-ulosonate synthase: aroA.
D-Glucose 1-phosphate <=> alpha-D-Glucose 6-phosphate (R00959, EC 5.4.2.2). Catalysed by phosphomannomutase / phosphoglucomutase: NADRNF5_2036.
Benzoyl phosphate <=> Benzoate. Benzoyl phosphate + H2O <=> Benzoate + Orthophosphate (R01421, EC 3.6.1.7). Catalysed by acylphosphatase: acyP (NADRNF5_2171).
L-Homoserine <=> O-Phospho-L-homoserine. ATP + L-Homoserine <=> ADP + O-Phospho-L-homoserine (R01771, EC 2.7.1.39). Catalysed by homoserine kinase: thrB (NADRNF5_0027).
O-Phospho-L-homoserine <=> L-Threonine. O-Phospho-L-homoserine + H2O <=> L-Threonine + Orthophosphate (R01466, EC 4.2.3.1). Catalysed by threonine synthase: thrC (NADRNF5_0342), thrC (NADRNF5_1233).
L-Homoserine <=> L-Aspartate 4-semialdehyde. L-Homoserine + NAD+ <=> L-Aspartate 4-semialdehyde + NADH + H+ (R01773, EC 1.1.1.3). Catalysed by homoserine dehydrogenase: hom (NADRNF5_1446).
L-Homoserine <=> L-Aspartate 4-semialdehyde. L-Homoserine + NADP+ <=> L-Aspartate 4-semialdehyde + NADPH + H+ (R01775, EC 1.1.1.3). Catalysed by homoserine dehydrogenase: hom.
trans-3-Chloro-2-propene-1-ol <=> trans-3-Chloroallyl aldehyde. trans-3-Chloro-2-propene-1-ol + NAD+ <=> trans-3-Chloroallyl aldehyde + NADH + H+ (R05233, EC 1.1.1.1). Catalysed by alcohol dehydrogenase, propanol-preferring: NADRNF5_0733, adh.
cis-3-Chloro-2-propene-1-ol <=> cis-3-Chloroallyl aldehyde. cis-3-Chloro-2-propene-1-ol + NAD+ <=> cis-3-Chloroallyl aldehyde + NADH + H+ (R05234, EC 1.1.1.1). Catalysed by alcohol dehydrogenase, propanol-preferring: NADRNF5_0733, adh.
Phenylpropanoate <=> cis-3-(Carboxy-ethyl)-3,5-cyclo-hexadiene-1,2-diol. Phenylpropanoate + Oxygen + NADH + H+ <=> cis-3-(Carboxy-ethyl)-3,5-cyclo-hexadiene-1,2-diol + NAD+ (R06782, EC 1.14.12.19). Catalysed by 3-phenylpropionate/trans-cinnamate dioxygenase ferredoxin component: NADRNF5_1692, NADRNF5_1944.
1-Hydroxymethylnaphthalene <=> 1-Naphthaldehyde. 1-Hydroxymethylnaphthalene + NAD+ <=> 1-Naphthaldehyde + NADH + H+ (R06917, EC 1.1.1.1). Catalysed by alcohol dehydrogenase, propanol-preferring: NADRNF5_0733, adh.
(2-Naphthyl)methanol <=> 2-Naphthaldehyde. (2-Naphthyl)methanol + NAD+ <=> 2-Naphthaldehyde + NADH + H+ (R06927, EC 1.1.1.1). Catalysed by alcohol dehydrogenase, propanol-preferring: NADRNF5_0733, adh.

Modules complete in this genome:
F420 biosynthesis, archaea (M00378)
Assimilatory sulfate reduction, sulfate => H2S (M00176)

Related pathways:
Glycolysis / Gluconeogenesis; Citrate cycle (TCA cycle); Pentose phosphate pathway; Fructose and mannose metabolism; Purine metabolism; Glycine, serine and threonine metabolism; Lysine biosynthesis; Lysine degradation; Tyrosine metabolism; Phenylalanine metabolism; Chlorocyclohexane and chlorobenzene degradation; Benzoate degradation; Fluorobenzoate degradation; Inositol phosphate metabolism; Pyruvate metabolism; Toluene degradation; Chloroalkane and chloroalkene degradation; Naphthalene degradation; Aminobenzoate degradation; Glyoxylate and dicarboxylate metabolism; Methane metabolism; Carbon fixation by Calvin cycle; Other carbon fixation pathways; Vitamin B6 metabolism; Nicotinate and nicotinamide metabolism; Nitrogen metabolism; Sulfur metabolism
